Cardiolipin Biosynthesis CL(16:1(9Z)/22:5(7Z,10Z,13Z,16Z,19Z)/22:5(4Z,7Z,10Z,13Z,16Z)/18:2(9Z,12Z)) (SMP0093347, PW094368)

Organism: Rattus norvegicus
Category: Metabolic

Description
Cardiolipin (CL) is an important component of the inner mitochondrial membrane where it constitutes about 20% of the total lipid composition. It is essential for the optimal function of numerous enzymes that are involved in mitochondrial energy metabolism (Wikipedia). Cardiolipin biosynthesis occurs mainly in the mitochondria, but there also exists an alternative synthesis route for CDP-diacylglycerol that takes place in the endoplasmic reticulum. This second route may supplement this pathway. All membrane-localized enzymes are coloured dark green in the image. First, dihydroxyacetone phosphate (or glycerone phosphate) from glycolysis is used by the cytosolic enzyme glycerol-3-phosphate dehydrogenase [NAD(+)] to synthesize sn-glycerol 3-phosphate. Second, the mitochondrial outer membrane enzyme glycerol-3-phosphate acyltransferase esterifies an acyl-group to the sn-1 position of sn-glycerol 3-phosphate to form 1-acyl-sn-glycerol 3-phosphate (lysophosphatidic acid or LPA). Third, the enzyme 1-acyl-sn-glycerol-3-phosphate acyltransferase converts LPA into phosphatidic acid (PA or 1,2-diacyl-sn-glycerol 3-phosphate) by esterifying an acyl-group to the sn-2 position of the glycerol backbone. PA is then transferred to the inner mitochondrial membrane to continue cardiolipin synthesis. Fourth, magnesium-dependent phosphatidate cytidylyltransferase catalyzes the conversion of PA into CDP-diacylglycerol. Fifth, CDP-diacylglycerol--glycerol-3-phosphate 3-phosphatidyltransferase synthesizes phosphatidylglycerophosphate (PGP). Sixth, phosphatidylglycerophosphatase and protein-tyrosine phosphatase dephosphorylates PGP to form phosphatidylglycerol (PG). Last, cardiolipin synthase catalyzes the synthesis of cardiolipin by transferring a phosphatidyl group from a second CDP-diacylglycerol to PG. It requires a divalent metal cation cofactor.

Reactions
1. NADH + Dihydroxyacetone phosphate + Hydrogen Ion => NAD + Glycerol 3-phosphate; catalysed by Glycerol-3-phosphate dehydrogenase [NAD(+)], cytoplasmic (Gpd1l)
2. Palmitoleyl-CoA + Glycerol 3-phosphate => Coenzyme A + LPA(16:1(9Z)/0:0); catalysed by Glycerol-3-phosphate acyltransferase 2, mitochondrial (Gpat2)
3. Clupanodonoyl-CoA + LPA(16:1(9Z)/0:0) => Coenzyme A + PA(16:1(9Z)/22:5(7Z,10Z,13Z,16Z,19Z)); catalysed by 1-acylglycerol-3-phosphate O-acyltransferase 1
4. Transport: PA(16:1(9Z)/22:5(7Z,10Z,13Z,16Z,19Z)) [Mitochondrial Outer Membrane] => PA(16:1(9Z)/22:5(7Z,10Z,13Z,16Z,19Z)) [Mitochondrial Inner Membrane]
5. PA(16:1(9Z)/22:5(7Z,10Z,13Z,16Z,19Z)) + Cytidine triphosphate => Pyrophosphate + CDP-DG(16:1(9Z)/22:5(7Z,10Z,13Z,16Z,19Z)); catalysed by Phosphatidate cytidylyltransferase (Cds2); EC 2.7.7.41
6. Glycerol 3-phosphate + CDP-DG(16:1(9Z)/22:5(7Z,10Z,13Z,16Z,19Z)) => Cytidine monophosphate + PGP(16:1(9Z)/22:5(7Z,10Z,13Z,16Z,19Z)); catalysed by CDP-diacylglycerol--glycerol-3-phosphate 3-phosphatidyltransferase (Pgs1); EC 2.7.8.5
7. PGP(16:1(9Z)/22:5(7Z,10Z,13Z,16Z,19Z)) + Water => PG(16:1(9Z)/22:5(7Z,10Z,13Z,16Z,19Z)) + Phosphate; catalysed by Phosphatidylglycerophosphatase and protein-tyrosine phosphatase 1 (Ptpmt1)
8. CDP-DG(22:5(4Z,7Z,10Z,13Z,16Z)/18:2(9Z,12Z)) + PG(16:1(9Z)/22:5(7Z,10Z,13Z,16Z,19Z)) => Cytidine monophosphate + CL(16:1(9Z)/22:5(7Z,10Z,13Z,16Z,19Z)/22:5(4Z,7Z,10Z,13Z,16Z)/18:2(9Z,12Z)); catalysed by Cardiolipin synthase (CMP-forming) (Crls1)

Linked pathways
Glycolysis via Dihydroxyacetone phosphate

Proteins
Phosphatidate cytidylyltransferase (Cds2, G3V8W2); Phosphatidylglycerophosphatase and protein-tyrosine phosphatase 1 (Ptpmt1, G3V7B6); CDP-diacylglycerol--glycerol-3-phosphate 3-phosphatidyltransferase (Pgs1, D4A5W8); Cardiolipin synthase (CMP-forming) (Crls1, Q5U2V5); Glycerol-3-phosphate dehydrogenase [NAD(+)] (Gpd1l, D3ZAP9); Glycerol-3-phosphate acyltransferase 2, mitochondrial (Gpat2, D3ZI76); 1-acylglycerol-3-phosphate O-acyltransferase 1

Metabolites
CDP-DG(16:1(9Z)/22:5(7Z,10Z,13Z,16Z,19Z)); CDP-DG(22:5(4Z,7Z,10Z,13Z,16Z)/18:2(9Z,12Z)); CL(16:1(9Z)/22:5(7Z,10Z,13Z,16Z,19Z)/22:5(4Z,7Z,10Z,13Z,16Z)/18:2(9Z,12Z)); Clupanodonoyl-CoA; Coenzyme A; Cytidine monophosphate; Cytidine triphosphate; Dihydroxyacetone phosphate; Glycerol 3-phosphate; Hydrogen Ion; LPA(16:1(9Z)/0:0); NAD; NADH; PA(16:1(9Z)/22:5(7Z,10Z,13Z,16Z,19Z)); PG(16:1(9Z)/22:5(7Z,10Z,13Z,16Z,19Z)); PGP(16:1(9Z)/22:5(7Z,10Z,13Z,16Z,19Z)); Palmitoleyl-CoA; Phosphate; Pyrophosphate; Water